Glycine, serine, alanine, and threonine metabolism in Helicobacter pylori GAM96Ai
Subsystem of AGORA2 Helicobacter pylori GAM96Ai, a genome-scale metabolic model of Helicobacter pylori GAM96Ai, version 2.01. It holds 15 reactions and 17 genes.
Reactions are grouped by the subsystem they have in other AGORA2 strains.

1. O3-acetyl-L-serine:pyrazole 1-(2-amino-2-carboxyethyl)transferase (ALSPT)
   O-Acetyl-L-serine + Pyrazole <-> Acetate + beta-Pyrazol-1-ylalanine + H+  (cytoplasm)
   Genes: WP_002207615.1

2. L-2-amino-3-oxobutanoate decarboxylation (spontaneous) (AOBUTDs), EC 1.1.1.381
   L-2-amino-3-oxobutanoic acid + H+ -> ammonioacetone + CO2  (cytoplasm)
   Genes: HMPREF1430_RS03070

3. aspartate kinase, irreversible (ASPKi)
   L-aspartate + ATP -> 4-Phospho-L-aspartate + ADP  (cytoplasm)
   Genes: 1159058.3.468.peg

4. aspartate-semialdehyde dehydrogenase (ASAD), EC 1.2.1.11
   L-Aspartate 4-semialdehyde + NADP+ + phosphate <-> 4-Phospho-L-aspartate + H+ + NADPH  (cytoplasm)
   Genes: 1159058.3.505_2.peg

5. choline dehydrogenase (CHOLD), EC 1.1.1.-, 1.1.1.1
   Choline + NAD+ -> betaine aldehyde + H+ + NADH  (cytoplasm)
   Genes: HMPREF1430_RS05370 or HMPREF1430_RS05005 or WP_025451164.1

6. homoserine dehydrogenase (NADH) (HSDx), EC 1.1.1.3
   L-homoserine + NAD+ <-> L-Aspartate 4-semialdehyde + H+ + NADH  (cytoplasm)
   Genes: 1159058.3.172.peg

7. homoserine dehydrogenase (NADPH) (HSDy), EC 1.1.1.3
   L-homoserine + NADP+ <-> L-Aspartate 4-semialdehyde + H+ + NADPH  (cytoplasm)
   Genes: 1159058.3.172.peg

8. homoserine kinase (HSK), EC 2.7.1.39
   ATP + L-homoserine -> ADP + H+ + O-phosphonato-L-homoserine(2-)  (cytoplasm)
   Genes: 1159058.3.763_6.peg

9. Threonine Synthase (THRS), EC 4.2.3.1
   H2O + O-phosphonato-L-homoserine(2-) -> phosphate + L-threonine  (cytoplasm)
   Genes: 1159058.3.282.peg

10. O-carbamoyl-L-serine ammonia-lyase (decarboxylating; pyruvate-forming) (OCSERAL)
   H2O + H+ + O-Carbamoyl-L-serine <-> CO2 + 2 Ammonium + Pyruvate  (cytoplasm)
   Genes: WP_001970374.1

11. 3-Phospho-D-glycerateNAD+ 2-oxidoreductase (PGCDr), EC 1.1.1.95
   3-Phospho-D-glycerate + NAD+ <-> 3-phosphonatooxypyruvate(3-) + H+ + NADH  (cytoplasm)
   Genes: 1159058.3.1497.peg or 1159058.3.280.peg

12. Phosphoserine Transaminase (PSERT), EC 2.6.1.52
   3-phosphonatooxypyruvate(3-) + L-glutamate -> 2-Oxoglutarate + O-Phospho-L-serine  (cytoplasm)
   Genes: 1159058.3.590_2.peg

13. Phosphoserine Phosphatase (L-Serine) (PSP_L), EC 3.1.3.3
   H2O + O-Phospho-L-serine -> phosphate + L-serine  (cytoplasm)
   Genes: 1159058.3.1516_4.peg

14. L-Serine hydro-lyase (adding homocysteine) (CYSTS2)
   Hydrogen sulfide + L-serine -> L-cysteine + H2O  (cytoplasm)
   Genes: HMPREF1430_RS07830

15. Glycine Hydroxymethyltransferase, Reversible (GHMT2r), EC 2.1.2.1
   L-serine + 5,6,7,8-Tetrahydrofolate <-> Glycine + H2O + 5,10-Methylenetetrahydrofolate  (cytoplasm)
   Genes: 1159058.3.48.peg